Cardiolipin Biosynthesis CL(14:0/16:0/19:0/a-25:0) (PW201531)

Organism: Homo sapiens
Category: Metabolic

Summary
Cardiolipin (CL) is an important component of the inner mitochondrial membrane where it constitutes about 20% of the total lipid composition. It is essential for the optimal function of numerous enzymes that are involved in mitochondrial energy metabolism (Wikipedia). Cardiolipin biosynthesis occurs mainly in the mitochondria, but there also exists an alternative synthesis route for CDP-diacylglycerol that takes place in the endoplasmic reticulum. This second route may supplement this pathway. All membrane-localized enzymes are coloured dark green in the image. First, dihydroxyacetone phosphate (or glycerone phosphate) from glycolysis is used by the cytosolic enzyme glycerol-3-phosphate dehydrogenase [NAD(+)] to synthesize sn-glycerol 3-phosphate. Second, the mitochondrial outer membrane enzyme glycerol-3-phosphate acyltransferase esterifies an acyl-group to the sn-1 position of sn-glycerol 3-phosphate to form 1-acyl-sn-glycerol 3-phosphate (lysophosphatidic acid or LPA). Third, the enzyme 1-acyl-sn-glycerol-3-phosphate acyltransferase converts LPA into phosphatidic acid (PA or 1,2-diacyl-sn-glycerol 3-phosphate) by esterifying an acyl-group to the sn-2 position of the glycerol backbone. PA is then transferred to the inner mitochondrial membrane to continue cardiolipin synthesis. Fourth, magnesium-dependent phosphatidate cytidylyltransferase catalyzes the conversion of PA into CDP-diacylglycerol. Fifth, CDP-diacylglycerol--glycerol-3-phosphate 3-phosphatidyltransferase synthesizes phosphatidylglycerophosphate (PGP). Sixth, phosphatidylglycerophosphatase and protein-tyrosine phosphatase dephosphorylates PGP to form phosphatidylglycerol (PG). Last, cardiolipin synthase catalyzes the synthesis of cardiolipin by transferring a phosphatidyl group from a second CDP-diacylglycerol to PG. It requires a divalent metal cation cofactor.

References
PMID 16678169, PMID 21173190, PMID 22409430, PMID 16460752